Organism: Rattus norvegicus
Category: Metabolic

## Description
A triglyceride (TG, triacylglycerol, TAG, or triacylglyceride) is an ester derived from glycerol and three fatty acids. Triglycerides are the main constituents of body fat in humans and other animals, as well as vegetable fat. They are also present in the blood to enable the bidirectional transference of adipose fat and blood glucose from the liver, and are a major component of human skin oils (Wikipedia). De novo biosynthesis of triglycerides is also known as the phosphatidic acid pathway, and it is mainly associated with the liver and adipose tissue. All membrane-localized enzymes are coloured dark green in the image. First, dihydroxyacetone phosphate (or glycerone phosphate) from glycolysis is used by the cytosolic enzyme glycerol-3-phosphate dehydrogenase [NAD(+)] to synthesize sn-glycerol 3-phosphate. Second, the mitochondrial outer membrane enzyme glycerol-3-phosphate acyltransferase esterifies an acyl-group to the sn-1 position of sn-glycerol 3-phosphate to form 1-acyl-sn-glycerol 3-phosphate (lysophosphatidic acid or LPA). The next three steps are localized to the endoplasmic reticulum membrane. The enzyme 1-acyl-sn-glycerol-3-phosphate acyltransferase converts LPA into phosphatidic acid (1,2-diacyl-sn-glycerol 3-phosphate) by esterifying an acyl-group to the sn-2 position of the glycerol backbone. Next, magnesium-dependent phosphatidate phosphatase catalyzes the conversion of phosphatidic acid into diacylglycerol. Last, the enzyme diacylglycerol O-acyltransferase synthesizes triacylglycerol from diacylglycerol and a fatty acyl-CoA.

## Steps
1. NADH + Dihydroxyacetone phosphate + Hydrogen Ion => NAD + Glycerol 3-phosphate; catalysed by Glycerol-3-phosphate dehydrogenase [NAD(+)], cytoplasmic (Gpd1l)
2. Linoleoyl-CoA + Glycerol 3-phosphate => Coenzyme A + LPA(18:2(9Z,12Z)/0:0); catalysed by Glycerol-3-phosphate acyltransferase 2, mitochondrial (Gpat2)
3. Transport: LPA(18:2(9Z,12Z)/0:0) [Mitochondrial Outer Membrane] => LPA(18:2(9Z,12Z)/0:0) [Endoplasmic Reticulum Membrane]
4. Tetracosanoyl-CoA + LPA(18:2(9Z,12Z)/0:0) => Coenzyme A + PA(18:2(9Z,12Z)/24:0); catalysed by 1-acylglycerol-3-phosphate O-acyltransferase 1
5. Water + PA(18:2(9Z,12Z)/24:0) => DG(18:2(9Z,12Z)/24:0/0:0) + Phosphate; catalysed by Lipin 2
6. Nervonoyl-CoA + DG(18:2(9Z,12Z)/24:0/0:0) => Coenzyme A + TG(18:2(9Z,12Z)/24:0/24:1(15Z)); catalysed by Diacylglycerol O-acyltransferase (Dgat1)

## Linked pathways
Glycolysis via Dihydroxyacetone phosphate

## Proteins
Glycerol-3-phosphate dehydrogenase [NAD(+)] (Gpd1l, D3ZAP9); Glycerol-3-phosphate acyltransferase 2, mitochondrial (Gpat2, D3ZI76); 1-acylglycerol-3-phosphate O-acyltransferase 1; Lipin 2; Diacylglycerol O-acyltransferase 1 (Dgat1, Q9ERM3)

## Metabolites
Coenzyme A; DG(18:2(9Z,12Z)/24:0/0:0); Dihydroxyacetone phosphate; Glycerol 3-phosphate; Hydrogen Ion; LPA(18:2(9Z,12Z)/0:0); Linoleoyl-CoA; NAD; NADH; Nervonoyl-CoA; PA(18:2(9Z,12Z)/24:0); Phosphate; TG(18:2(9Z,12Z)/24:0/24:1(15Z)); Tetracosanoyl-CoA; Water

Pathway: De Novo Triacylglycerol Biosynthesis TG(18:2(9Z,12Z)/24:0/24:1(15Z)) (SMP0090882, PW091902)